One subsystem of KBase model GCF_000237145.1, a genome-scale metabolic model of Actinoplanes sp. SE50/110: 3 reactions and 3 genes.
The model file names no subsystems; reactions are grouped by the subsystem or pathway that their identifiers have in BiGG, VMH, KEGG or MetaCyc, so a group may be only a fragment of its pathway.

1. ATP:acetate phosphotransferase, EC 2.7.2.1, 2.7.2.15
   ATP + Acetate <-> ADP + Acetylphosphate  (cytosol)
   Genes: ACPL_RS36890
   KEGG R00315

2. acetyl-CoA:phosphate acetyltransferase, EC 2.3.1.8
   Phosphate + Acetyl-CoA <-> CoA + Acetylphosphate  (cytosol)
   Genes: ACPL_RS36885
   KEGG R00230

3. Taurine, 2-oxoglutarate:O2 oxidoreductase (sulfite-forming), EC 1.14.11.17
   O2 + 2-Oxoglutarate + Taurine -> CO2 + Succinate + Sulfite + Aminoacetaldehyde  (cytosol)
   Genes: ACPL_RS11365
   KEGG R05320

Genes: ACPL_RS36890, ACPL_RS36885, ACPL_RS11365

Subsystem: Taurine and hypotaurine metabolism